P3_G1 (Mvgnu/glyclact): Cysteine Metabolism
Organism: an organism or community that the file does not name
16 reactions and 33 genes.
The model file names no subsystems; reactions are grouped by the subsystem or pathway that their identifiers have in BiGG, VMH, KEGG or MetaCyc, so a group may be only a fragment of its pathway.

reaction | equation | compartment | EC | gene rule | PMID
Alanyl aminopeptidase (cys-gly) | Cys Gly + H2O → L-Cysteine + Glycine | cytosol | 3.4.11.1, 3.4.11.2, 3.4.11.23, 3.4.13.-, 3.4.13.18 | GNFGEFAM_00518 or GNFGEFAM_00792 or GNFGEFAM_01959 or GNFGEFAM_02019 or GNFGEFAM_02351 or GNFGEFAM_03439 or GNFGEFAM_03446 or GNFGEFAM_03479 | -
Cysteine Desulfhydrase | L-Cysteine + H2O → Hydrogen sulfide + Ammonium + Pyruvate | cytosol | 4.4.1.1, 4.4.1.28, 4.4.1.8 | GNFGEFAM_00297 | -
Cysteine synthase | O-Acetyl-L-serine + Hydrogen sulfide → Acetate + L-Cysteine + H+ | cytosol | 2.5.1.47, 2.5.1.65 | GNFGEFAM_02167 or GNFGEFAM_03515 or GNFGEFAM_03520 | -
Cysteine desulfurase | L-Cysteine ⇌ L-Alanine + Sulfur | cytosol | - | GNFGEFAM_03439 | -
Cysteine transaminase | 2-Oxoglutarate + L-Cysteine → L-Glutamate + Mercaptopyruvate | cytosol | 2.6.1.1, 2.6.1.3 | GNFGEFAM_00788 | -
3-mercaptopyruvate sulfurtransferase | Hydrogen cyanide + Mercaptopyruvate → H+ + Pyruvate + Thiocyanate | cytosol | 2.8.1.2 | GNFGEFAM_03449 | -
D-cysteine desulfhydrase | D-Cysteine + H2O → Hydrogen sulfide + Ammonium + Pyruvate | cytosol | 4.4.1.15 | GNFGEFAM_02464 | -
Sulfate adenyltransferase | ATP + GTP + H2O + Sulfate → Adenosine 5'-phosphosulfate + GDP + Phosphate + Diphosphate | cytosol | 2.7.7.4 | GNFGEFAM_00060 or (GNFGEFAM_00059 and GNFGEFAM_00060) | -
Adenylyl-sulfate kinase | Adenosine 5'-phosphosulfate + ATP → ADP + H+ + 3'-Phosphoadenylyl sulfate | cytosol | 2.7.1.25 | GNFGEFAM_00058 | -
Phosphoadenylyl-sulfate reductase (thioredoxin) | 3'-Phosphoadenylyl sulfate + Reduced thioredoxin → 2 H+ + Adenosine 3',5'-bisphosphate + Sulfite + Oxidized thioredoxin | cytosol | 1.8.4.8 | GNFGEFAM_01631 or GNFGEFAM_02225 or GNFGEFAM_02339 or GNFGEFAM_03872 or (GNFGEFAM_00065 and GNFGEFAM_03392) or (GNFGEFAM_00065 and GNFGEFAM_03872) | -
3',5'-bisphosphate nucleotidase | H2O + Adenosine 3',5'-bisphosphate → AMP + Phosphate | cytosol | 3.1.3.7, 3.1.3.97 | GNFGEFAM_01634 | -
Sulfite reductase (NADPH2) | 5 H+ + 3 NADPH + Sulfite → 3 H2O + Hydrogen sulfide + 3 NADP+ | cytosol | 1.8.1.2 | GNFGEFAM_00066 and GNFGEFAM_00067 | -
Phosphoadenylyl-sulfate reductase (glutaredoxin) | Glutaredoxin (reduced) + 3'-Phosphoadenylyl sulfate → Glutaredoxin (oxidized) + 2 H+ + Adenosine 3',5'-bisphosphate + Sulfite | cytosol | 1.8.4.8 | GNFGEFAM_00065 or GNFGEFAM_00711 or GNFGEFAM_01132 or GNFGEFAM_03836 or (GNFGEFAM_00065 and GNFGEFAM_00711) or (GNFGEFAM_00065 and GNFGEFAM_01132) or (GNFGEFAM_00065 and GNFGEFAM_03037) | -
Serine O-acetyltransferase | Acetyl-CoA + L-Serine ⇌ O-Acetyl-L-serine + CoA | cytosol | 2.3.1.30 | GNFGEFAM_03034 or GNFGEFAM_03955 | -
O-acetyl-L-serine sulfhydrylase | O-Acetyl-L-serine + Thiosulfate → Acetate + S-Sulfo-L-cysteine | cytosol | 2.5.1.47 | GNFGEFAM_03515 | -
S-sulfo-L-cysteine sulfite lyase | 2 Reduced glutathione + S-Sulfo-L-cysteine → L-Cysteine + Oxidized glutathione + H+ + Sulfite | cytosol | - | - | -

Genes: GNFGEFAM_00058, GNFGEFAM_00518, GNFGEFAM_00792, GNFGEFAM_01959, GNFGEFAM_02019, GNFGEFAM_02351, GNFGEFAM_03439, GNFGEFAM_03446, GNFGEFAM_03479, GNFGEFAM_01634, GNFGEFAM_02464, GNFGEFAM_00297, GNFGEFAM_02167, GNFGEFAM_03515, GNFGEFAM_03520, GNFGEFAM_00788, GNFGEFAM_03449, GNFGEFAM_01631, GNFGEFAM_02225, GNFGEFAM_02339, GNFGEFAM_03872, GNFGEFAM_00065, GNFGEFAM_03392, GNFGEFAM_00711, GNFGEFAM_01132, GNFGEFAM_03836, GNFGEFAM_03037, GNFGEFAM_00060, GNFGEFAM_00059, GNFGEFAM_03034, GNFGEFAM_03955, GNFGEFAM_00066, GNFGEFAM_00067